One subsystem of filtered-Reactions.tbl (DriesClose/Validation-PaRMMoSaHN), a genome-scale metabolic model of an organism or community that the file does not name: 5 reactions and 1 gene.

reaction | equation | compartment | EC | gene rule | PMID
acyl-CoA oxidase (octadecanoyl-CoA), peroxisomal | H+ + O2 + strcoa -> H2O2 + (2E)-Octadecenoyl-CoA | cytosol | 1.3.3.6 | KMAKEL_15255 | -
acyl-CoA oxidase (hexadecanoyl-CoA), peroxisomal | O2 + Palmitoyl-CoA -> H2O2 + (2E)-Hexadecenoyl-CoA | cytosol | 1.3.3.6 | KMAKEL_15255 | -
acyl-CoA oxidase | O2 + Myristoyl-CoA -> H2O2 + (2E)-Tetradecenoyl-CoA | cytosol | 1.3.3.6 | KMAKEL_15255 | -
acyl-CoA oxidase (dodecanoyl-CoA), peroxisomal | O2 + Lauroyl-CoA -> H2O2 + (2E)-Dodecenoyl-CoA | cytosol | 1.3.3.6 | KMAKEL_15255 | -
acyl-CoA oxidase (decanoyl-CoA), peroxisomal | O2 + Decanoyl-CoA -> H2O2 + (2E)-Decenoyl-CoA | cytosol | 1.3.3.6 | KMAKEL_15255 | -

Subsystem: (4Z,7Z,10Z,13Z,16Z)-docosapentaenoate biosynthesis (6-desaturase)